One subsystem of SRR9221915.asm1 (Gibbons-Lab/2021_microbiome_course_data), a genome-scale metabolic model of an organism or community that the file does not name: 8 reactions and 15 genes.
The model file names no subsystems; reactions are grouped by the subsystem or pathway that their identifiers have in BiGG, VMH, KEGG or MetaCyc, so a group may be only a fragment of its pathway.

1. Glutaminase, EC 1.4.1.13, 1.4.7.1, 3.5.1.2, 3.5.1.38, 4.3.3.6, 6.3.4.2, 6.3.5.2, 6.3.5.4, 6.3.5.5
   L-Glutamine + H2O => L-Glutamate + Ammonium  (periplasm)
   Genes: k141_62_96
   Rhea 15889, 15890; KEGG R00256; MetaNetX MNXR100030

2. UDP N acetylglucosamine diphosphorylase, EC 2.7.7.23
   N-Acetyl-D-glucosamine 1-phosphate + H+ + UTP <=> Diphosphate + UDP-N-acetyl-D-galactosamine  (cytosol)
   Genes: k141_15_11
   MetaNetX MNXR105047

3. Glutamine synthetase, EC 6.3.1.2
   ATP + L-Glutamate + Ammonium => ADP + L-Glutamine + H+ + Phosphate  (cytosol)
   Genes: k141_54_65
   Rhea 16169, 16170; KEGG R00253; MetaNetX MNXR100024

4. Glutaminase, EC 1.4.1.13, 1.4.7.1, 3.5.1.2, 3.5.1.38, 4.3.3.6, 6.3.4.2, 6.3.5.2, 6.3.5.4, 6.3.5.5
   L-Glutamine + H2O => L-Glutamate + Ammonium  (cytosol)
   Genes: k141_17_25 or k141_19_50 or k141_19_51 or k141_50_28 or k141_54_508 or k141_62_96 or (k141_39_48 and k141_39_49)
   Rhea 15889, 15890; KEGG R00256; MetaNetX MNXR100030

5. Glutamate dehydrogenase  NAD, EC 1.4.1.2, 1.4.1.3, 1.4.1.4
   L-Glutamate + H2O + NAD+ <=> 2-Oxoglutarate + H+ + NADH + Ammonium  (cytosol)
   Genes: k141_25_114
   Rhea 15133, 15134; KEGG R00243; MetaNetX MNXR100085

6. Glutamate dehydrogenase (NADP), EC 1.4.1.13, 1.4.1.3, 1.4.1.4
   L-Glutamate + H2O + NADP+ <=> 2-Oxoglutarate + H+ + NADPH + Ammonium  (cytosol)
   Genes: k141_25_114 or (k141_26_9 and k141_54_508)
   Rhea 11612, 11613; KEGG R00248; MetaNetX MNXR100086

7. Glutamate synthase  NADH2, EC 1.4.1.14
   2-Oxoglutarate + L-Glutamine + H+ + NADH => 2 L-Glutamate + NAD+  (cytosol)
   Genes: k141_19_82 or k141_26_9 or k141_54_132 or k141_54_508 or (k141_26_10 and k141_26_9)
   Rhea 13753, 13754; KEGG R00093; MetaNetX MNXR100289

8. Glutamate synthase (NADPH), EC 1.4.1.13
   2-Oxoglutarate + L-Glutamine + H+ + NADPH => 2 L-Glutamate + NADP+  (cytosol)
   Genes: k141_26_9 or k141_54_132 or k141_54_508 or (k141_26_10 and k141_26_9) or (k141_26_9 and k141_54_508)
   Rhea 15501, 15502; KEGG R00114; MetaNetX MNXR100291

Genes: k141_54_65, k141_25_114, k141_26_9, k141_54_508, k141_17_25, k141_19_50, k141_19_51, k141_50_28, k141_62_96, k141_39_48, k141_39_49, k141_19_82, k141_54_132, k141_26_10, k141_15_11

Subsystem: Glutamate metabolism